Valine, leucine and isoleucine biosynthesis in Gardnerella vaginalis
Subsystem of 2702.455 (emmamglass/bacterialvaginosis_interactions), a genome-scale metabolic model of Gardnerella vaginalis. It holds 3 reactions and 3 genes.
The model file names no subsystems; reactions are grouped by the subsystem or pathway that their identifiers have in BiGG, VMH, KEGG or MetaCyc, so a group may be only a fragment of its pathway.
Gene identifiers with a prefix, such as gva:HMPREF0424_1311, appear to be sequence matches in KEGG and can belong to other species.

reaction | equation | compartment | EC | gene rule | PMID
rxn29946_c: Valine--Pyruvate Aminotransferase | Pyruvate + L-Valine <=> L-Alanine + 3-Methyl-2-oxobutanoate | cytosol | 2.6.1.66 | gva:HMPREF0424_1311 or gva:HMPREF0424_0819 | -
rxn27667_c: Acetolactate Synthase | Pyruvate + H+ + 2-Oxobutyrate <=> CO2 + 2-Aceto-2-hydroxybutanoate | cytosol | 2.2.1.6 | gva:HMPREF0424_1043 | -
rxn30334_c: (S)-2-acetolactate pyruvate-lyase (carboxylating) | 2 Pyruvate + H+ => CO2 + (2S)-2-hydroxy-2-methyl-3-oxobutanoate | cytosol | 2.2.1.6, 4.1.3.18 | gva:HMPREF0424_1043 | -